Coxiella_burnetii_RSA_493_SEED_model (dengxiao01/model_contorl): Oxidative Phosphorylation
Organism: Coxiella burnetii RSA 493
11 reactions and 25 genes.
The model file names no subsystems; reactions are grouped by the subsystem or pathway that their identifiers have in BiGG, VMH, KEGG or MetaCyc, so a group may be only a fragment of its pathway.

- NADH + NADP(+) <-> NADPH + NAD(+) in the cytoplasm. mnxr101898c3 (EC 1.6.1.1, 1.6.1.2, 1.6.1.3), encoded by peg.1874 and peg.1875 and peg.1876.
- 2 PMF [extracellular region] + NADH [cytoplasm] + NADP(+) [cytoplasm] <-> 2 PMF [cytoplasm] + NADPH [cytoplasm] + NAD(+) [cytoplasm]. mnxr104805c2c3 (EC 1.6.1.1), encoded by peg.1874 and peg.1875 and peg.1876.
- 2 PMF [cytoplasm] + H2 [cytoplasm] + ubiquinone-8 [cytoplasm] -> 2 PMF [extracellular region] + ubiquinol-8 [cytoplasm]. mnxr100753c3c2 (EC 1.18.99.1), encoded by peg.207 or peg.917.
- 4 PMF [extracellular region] + H(+) [cytoplasm] + ADP [cytoplasm] + phosphate [cytoplasm] <-> 4 PMF [cytoplasm] + ATP [cytoplasm] + H2O [cytoplasm]. mnxr153059c2c3 (EC 3.6.3.14, 7.1.2.2), encoded by peg.1858 and peg.1859 and peg.1860 and peg.1861 and peg.1862 and peg.1863 and peg.1864 and peg.1865 and peg.1866.
- 5 PMF [cytoplasm] + 2 ubiquinol-8 [cytoplasm] + O2 [cytoplasm] -> 5 PMF [extracellular region] + 2 ubiquinone-8 [cytoplasm] + 2 H2O [cytoplasm]. mnxr97035c3c2, encoded by peg.1332 or (peg.2061 and peg.207) or (peg.917 and peg.918) or (peg.984 and peg.985 and peg.986).
- diphosphate + H2O -> H(+) + 2 phosphate in the cytoplasm. mnxr145285c3 (EC 3.1.3.1, 3.1.3.2, 3.6.1.1, 3.6.2.1), encoded by peg.602.
- Ca(2+) [extracellular region] + ATP [cytoplasm] + H2O [cytoplasm] -> Ca(2+) [cytoplasm] + H(+) [cytoplasm] + ADP [cytoplasm] + phosphate [cytoplasm]. mnxr96434c3c2 (EC 3.6.3.-, 3.6.3.8), no gene assigned.
- ubiquinol-8 + fumarate <-> ubiquinone-8 + succinate in the cytoplasm. mnxr99641c3 (EC 1.3.5.1, 1.3.99.1), encoded by peg.1329 and peg.1330 and peg.1331 and peg.1332.
- ubiquinone-8 + sn-glycerol 3-phosphate -> ubiquinol-8 + dihydroxyacetone phosphate in the cytoplasm. mnxr99880c3 (EC 1.1.5.3, 1.1.99.5), encoded by peg.888.
- menaquinone-8 + sn-glycerol 3-phosphate -> menaquinol-8 + dihydroxyacetone phosphate in the cytoplasm. mnxr99881c3 (EC 1.1.99.5), encoded by peg.888.
- 2-demethylmenaquinone-8 + sn-glycerol 3-phosphate -> 2-demethylmenaquinol-8 + dihydroxyacetone phosphate in the cytoplasm. mnxr99882c3 (EC 1.1.5.3, 1.1.99.5), encoded by peg.888.

Genes: peg.207, peg.917, peg.1874, peg.1875, peg.1876, peg.602, peg.1858, peg.1859, peg.1860, peg.1861, peg.1862, peg.1863, peg.1864, peg.1865, peg.1866, peg.1332, peg.2061, peg.918, peg.984, peg.985, peg.986, peg.1329, peg.1330, peg.1331, peg.888